E. coli iJR904 (bioasp/meneco-pp), a genome-scale metabolic model of an organism or community that the file does not name: subsystems with one or two reactions
The model file names no subsystems; reactions are grouped by the subsystem or pathway that their identifiers have in BiGG, VMH, KEGG or MetaCyc, so a group may be only a fragment of its pathway.

Benzoate degradation
1. 3-oxoadipyl-CoA thiolase (3OXCOAT), EC 2.3.1.16, 2.3.1.174
   CoA + 3-Oxoadipyl-CoA → Succinyl-CoA + Acetyl-CoA  (cytosol)

Glycine, serine and threonine metabolism
1. Betaine-aldehyde dehydrogenase (BETALDHx), EC 1.2.1.8
   Betaine aldehyde + H2O + NAD+ → 2 H+ + Glycine betaine + NADH  (cytosol)

Alternate Carbon and Nitrogen source, Amines and Polyamines Metabolism
1. Betaine-aldehyde dehydrogenase (BETALDHy), EC 1.2.1.8
   Betaine aldehyde + H2O + NADP+ → 2 H+ + NADPH + Glycine betaine  (cytosol)

ROS Detoxification
1. Catalase (CAT), EC 1.11.1.21, 1.11.1.6
   2 Hydrogen peroxide → 2 H2O + O2  (cytosol)

Iron uptake and metabolism
1. Flavodoxin reductase (NADPH) (FLDR2)
   2 Flavodoxin semi oxidized + NADPH → NADP+ + H+ + 2 Flavodoxin reduced  (cytosol)

Glutathione metabolism
1. Glutathione peridoxase (GTHPi), EC 1.11.1.9
   2 Reduced glutathione + Hydrogen peroxide → 2 H2O + Oxidized glutathione  (cytosol)

Butanoate metabolism
1. HCO3 equilibration reaction (HCO3E), EC 4.2.1.1
   CO2 + H2O ⇌ H+ + Bicarbonate  (cytosol)

Ubiquinone and other terpenoid-quinone biosynthesis
1. ICHORSi
   Chorismate → Isochorismate  (cytosol)

Respiration
1. PPKr
   ATP C10H12N5O13P3 + Phosphate ⇌ ADP C10H12N5O10P2 + Diphosphate  (cytosol)

Transport, periplasmatic
1. URAt2rpp
   H+ [periplasm] + Uracil [periplasm] ⇌ H+ [cytosol] + Uracil [cytosol]
2. URIt2rpp
   H+ [periplasm] + Uridine [periplasm] ⇌ H+ [cytosol] + Uridine [cytosol]

Nucleotides and nucleic acids
1. Uricase (URIC), EC 1.7.3.3
   2 H2O + O2 + Urate C5H4N4O3 → CO2 + Hydrogen peroxide + Allantoin  (cytosol)